A KEGG organism pathway
Organism: Actinomyces sp. 432 (Prokaryotes > Bacteria > Actinomycetota > Actinomyces)
The steps and any description are KEGG's general ones. This genome's genes are matched to them by orthology.

Reactions:
* 3-Oxopropanoate => Acetyl-CoA. 3-Oxopropanoate + CoA + NAD+ <=> Acetyl-CoA + CO2 + NADH + H+ (R00705, EC 1.2.1.18, 1.2.1.27). Catalysed by malonate-semialdehyde dehydrogenase (acetylating) / methylmalonate-semialdehyde dehydrogenase: mmsA (CWT12_10025).
* 3-Oxopropanoate => Acetyl-CoA. 3-Oxopropanoate + CoA + NADP+ <=> Acetyl-CoA + CO2 + NADPH + H+ (R00706, EC 1.2.1.18). Catalysed by malonate-semialdehyde dehydrogenase (acetylating) / methylmalonate-semialdehyde dehydrogenase: mmsA.
* beta-Alanine => Pantothenate. ATP + (R)-Pantoate + beta-Alanine <=> AMP + Diphosphate + Pantothenate (R02473, EC 6.3.2.1). Catalysed by pantoate--beta-alanine ligase: panC (CWT12_11220).
* L-Aspartate => beta-Alanine. L-Aspartate <=> beta-Alanine + CO2 (R00489, EC 4.1.1.11, 4.1.1.15). Catalysed by aspartate 1-decarboxylase: CWT12_11205; glutamate decarboxylase: CWT12_02855.

Compounds on the reference map, across all species:
Acetyl-CoA; L-Aspartate; Malonyl-CoA; beta-Alanine; Propanoyl-CoA; Uracil; L-Histidine; 3-Oxopropanoate; Spermidine; 4-Aminobutanoate; Malonate; Carnosine; 5,6-Dihydrouracil; 4-Aminobutyraldehyde; Spermine; Propynoate; Pantothenate; Propenoyl-CoA; 1,3-Diaminopropane; 3-Hydroxypropanoate; N-Acetyl-beta-alanine; beta-Alanyl-N(pi)-methyl-L-histidine; beta-Alanyl-CoA; 3-Ureidopropionate; D-4'-Phosphopantothenate; Quinolinate; beta-Alanyl-L-arginine; beta-Alanyl-L-lysine; 3-Aminopropanal; 3-Hydroxypropionyl-CoA; beta-Nitropropanoate; 3-Aminopropiononitrile

Name of this pathway: beta-Alanine metabolism - Actinomyces sp. 432
KEGG pathway actz00410
Class: Metabolism > Metabolism of other amino acids

Related pathways:
* Fatty acid biosynthesis; Pyrimidine metabolism; Alanine, aspartate and glutamate metabolism; Arginine and proline metabolism; Cyanoamino acid metabolism; Propanoate metabolism; Pantothenate and CoA biosynthesis
